1177574.116 (emmamglass/ProbioticsAndWomensHealth): Selenocompound metabolism
Organism: Prevotella jejuni
6 reactions and 17 genes.
The model file names no subsystems; reactions are grouped by the subsystem or pathway that their identifiers have in BiGG, VMH, KEGG or MetaCyc, so a group may be only a fragment of its pathway.
The model names genes by KEGG entries, such as mfn:Ga0123462_0407. These are probably homologs, not this organism's own genes.

- Selenate + ATP <=> Adenylylselenate + PPi in the cytosol. ATP:selenate adenylyltransferase (EC 2.7.7.4), encoded by mfn:Ga0123462_0407 or nde:NIDE0411 or alus:STSP2_00020 or fer:FNB15_04195 or apb:SAR116_1532 or swd:Swoo_1687 or keu:S101446_01006.
- Selenite + 3 NADPH + 4 H+ <=> Selenide + 3 H2O + 3 NADP in the cytosol. Hydrogen selenide:NADP+ oxidoreductase (EC 1.8.1.-, 1.8.1.9), encoded by tac:Ta0984 or goc:CXX93_12790 or mhad:B586_16720 or pje:CRM71_09350.
- H2O + ATP + Selenide <=> Selenophosphate + Phosphate + AMP + H+ in the cytosol. Selenide,Water Dikinase (EC 2.7.9.3), encoded by bmed:GYM46_14115.
- Methylselenic acid + 2 NADPH + 3 H+ <=> Methaneselenol + 2 H2O + 2 NADP in the cytosol. methaneselenol:NADP+ oxidoreductase (EC 1.8.1.9), encoded by tac:Ta0984 or goc:CXX93_12790 or mhad:B586_16720 or pje:CRM71_09350.
- Selenocystathionine + H2O <=> NH3 + Pyruvate + Selenohomocysteine in the cytosol. Selenocystathionine L-homocysteine-lyase (deaminating) (EC 4.4.1.8), encoded by pje:CRM71_05600.
- Selenohomocysteine + 5-Methyltetrahydropteroyltri-L-glutamate <=> Selenomethionine + Tetrahydropteroyltri-L-glutamate in the cytosol. 5-methyltetrahydropteroyltri-L-glutamate:L-selenohomocysteine Se-methyltransferase (EC 2.1.1.13, 2.1.1.14), encoded by pje:CRM71_11990 or pet:PEIBARAKI_5068 or daa:AKL17_2636 or pje:CRM71_10570.